One subsystem of SRR9222088.asm1 (Gibbons-Lab/2021_microbiome_course_data), a genome-scale metabolic model of an organism or community that the file does not name: 3 reactions and 2 genes.
The model file names no subsystems; reactions are grouped by the subsystem or pathway that their identifiers have in BiGG, VMH, KEGG or MetaCyc, so a group may be only a fragment of its pathway.

reaction | equation | compartment | EC | gene rule | PMID
Nicotinate-mononucleotide adenylyltransferase | ATP + Deamino-NAD+ + L-Glutamine + H2O → AMP + L-Glutamate + H+ + NAD+ + Diphosphate | cytosol | 6.3.5.1 | k141_27_13 | -
Nicotinamide ribonucleotide phosphohydrolase | H2O + NMN → Phosphate + N Ribosylnicotinamide | cytosol | 3.1.3.-, 3.1.3.5 | k141_348_23 | -
5'-nucleotidase | H2O + Nicotinate D-ribonucleotide → Nicotinate D-ribonucleoside + Phosphate | cytosol | 3.1.3.-, 3.1.3.5 | k141_348_23 | -

Subsystem: NAD Metabolism